Glycerophospholipid metabolism in Escherichia coli P0299438 9 (part 1 of 2)
Subsystem of AGORA2 Escherichia coli P0299438 9, a genome-scale metabolic model of Escherichia coli P0299438 9, version 2.01. It holds 191 reactions and 27 genes.

1. 14-methyl-hexa-decanoyl-ACP[acyl-carrier-protein] transferase, EC 2.3.1.180
   14-methyl-hexa-decanoyl-ACP + CoA <-> acyl carrier protein + fa12coa,Anteiso-C17:0 CoA Anteisoheptadecanoyl-CoA  (cytosol)
   Genes: ECP02994389_RS06305

2. 2-methylbutanoyl-CoA[acyl-carrier-protein] transferase, EC 2.3.1.180
   2-methylbutanoyl-CoA(4-) + acyl carrier protein <-> 2-methylbutanoyl-ACP,2-methylbutyryl-ACP + CoA  (cytosol)
   Genes: ECP02994389_RS06305

3. 12-methyl-tetra-decanoyl-ACP[acyl-carrier-protein] transferase, EC 2.3.1.180
   12-methyl-tetra-decanoyl-ACP + CoA <-> acyl carrier protein + fa4coa,Anteiso-C15:0 CoA Anteisopentadecanoyl-CoA  (cytosol)
   Genes: ECP02994389_RS06305

4. 2-methylpropionyl-CoA[acyl-carrier-protein] transferase, EC 2.3.1.180
   acyl carrier protein + isobutyryl-CoA(4-) <-> 2-methylpropionyl-ACP,isobutyryl-ACP + CoA  (cytosol)
   Genes: ECP02994389_RS06305

5. 14-methyl-pentadecanoyl-ACP[acyl-carrier-protein] transferase, EC 2.3.1.180
   14-methyl-pentadecanoyl-ACP + CoA <-> acyl carrier protein + fa6coa,Iso-C16:0 CoA Isohexadecanoyl-CoA  (cytosol)
   Genes: ECP02994389_RS06305

6. 15-methyl-hexa-decanoyl-ACP[acyl-carrier-protein] transferase, EC 2.3.1.180
   15-methyl-hexa-decanoyl-ACP + CoA <-> acyl carrier protein + fa11coa, Iso-C17:0 CoA Isoheptadecanoyl-CoA  (cytosol)
   Genes: ECP02994389_RS06305

7. 13-methyl-tetra-decanoyl-ACP[acyl-carrier-protein] transferase, EC 2.3.1.180
   13-methyl-tetra-decanoyl-ACP + CoA <-> acyl carrier protein + fa3coa,Iso-C15:0 CoA Isopentadecanoyl-CoA  (cytosol)
   Genes: ECP02994389_RS06305

8. 12-methyl-tridecanoyl-ACP[acyl-carrier-protein] transferase, EC 2.3.1.180
   12-methyl-tridecanoyl-ACP + CoA <-> acyl carrier protein + fa1coa,Iso-C14:0 CoA Isotetradecanoyl-CoA  (cytosol)
   Genes: ECP02994389_RS06305

9. 3-methylbutanoyl-CoA[acyl-carrier-protein] transferase, EC 2.3.1.180
   acyl carrier protein + Isovaleryl-CoA <-> 3-methylbutanoyl-ACP,isovaleryl-ACP + CoA  (cytosol)
   Genes: ECP02994389_RS06305

10. hexadecanoyl-ACP[acyl-carrier-protein] transferase, EC 2.3.1.180
   CoA + Palmitoyl-ACP (n-C16:0ACP) <-> acyl carrier protein + Palmitoyl-CoA (n-C16:0CoA)  (cytosol)
   Genes: ECP02994389_RS06305

11. stearyl-ACP[acyl-carrier-protein] transferase, EC 2.3.1.180
   CoA + Octadecanoyl-ACP (n-C18:0ACP) <-> acyl carrier protein + Stearoyl-CoA (n-C18:0CoA)  (cytosol)
   Genes: ECP02994389_RS06305

12. tetradecanoyl-ACP[acyl-carrier-protein] transferase, EC 2.3.1.180
   CoA + Myristoyl-ACP (n-C14:0ACP) <-> acyl carrier protein + Tetradecanoyl-CoA (n-C14:0CoA)  (cytosol)
   Genes: ECP02994389_RS06305

13. myristoyl-1-acylglycerol-3-phosphate O-acyltransferase, EC 2.3.1.51
   1-tetradecanoyl-sn-glycerol 3-phosphate + Tetradecanoyl-CoA (n-C14:0CoA) -> CoA + 1,2-ditetradecanoyl-sn-glycerol 3-phosphate  (cytosol)
   Genes: ECP02994389_RS16110

14. CDP-diacylglycerol synthetase (n-C14:0), EC 2.7.7.41
   CTP + H+ + 1,2-ditetradecanoyl-sn-glycerol 3-phosphate -> CDP-1,2-ditetradecanoylglycerol + Diphosphate  (cytosol)
   Genes: ECP02994389_RS00830

15. CDP-Diacylglycerol pyrophostatase (n-C14:0), EC 3.6.1.26
   CDP-1,2-ditetradecanoylglycerol + H2O -> CMP + 2 H+ + 1,2-ditetradecanoyl-sn-glycerol 3-phosphate  (cytosol)
   Genes: ECP02994389_RS21120

16. Phosphatidylglycerol synthase (n-C14:0), EC 2.7.8.5
   CDP-1,2-ditetradecanoylglycerol + Glycerol 3-phosphate -> CMP + H+ + Phosphatidylglycerophosphate (ditetradecanoyl, n-C14:0)  (cytosol)
   Genes: ECP02994389_RS10450

17. phosphatidylglycerol phosphate phosphatase (n-C14:0), EC 3.1.3.27
   H2O + Phosphatidylglycerophosphate (ditetradecanoyl, n-C14:0) -> Phosphatidylglycerol (ditetradecanoyl, n-C14:0) + phosphate  (cytosol)
   Genes: ECP02994389_RS02025 or ECP02994389_RS07545

18. myristoyl-cardiolipin synthase, EC 2.7.8.-
   2 Phosphatidylglycerol (ditetradecanoyl, n-C14:0) <-> cardiolipin (tetratetradecanoyl, n-C14:0) + Glycerol  (cytosol)
   Genes: ECP02994389_RS04665 or ECP02994389_RS07005

19. palmitoyl-cardiolipin synthase, EC 2.7.8.-
   2 Phosphatidylglycerol (dihexadecanoyl, n-C16:0) <-> cardiolipin (tetrahexadecanoyl, n-C16:0) + Glycerol  (cytosol)
   Genes: ECP02994389_RS07005 or ECP02994389_RS04665

20. stearoyl-cardiolipin synthase, EC 2.7.8.-
   2 Phosphatidylglycerol (dioctadecanoyl, n-C18:0) <-> cardiolipin (tetraoctadecanoyl, n-C18:0) + Glycerol  (cytosol)
   Genes: ECP02994389_RS04665 or ECP02994389_RS07005

21. anteisopentadecanoyl-cardiolipin synthase, EC 2.7.8.-
   2 Phosphatidylglycerol (12-methyl-tetradecanoyl, anteiso-C15) <-> cardiolipin (12-methyl-tetradecanoyl, anteiso-C15) + Glycerol  (cytosol)
   Genes: ECP02994389_RS04665 or ECP02994389_RS07005

22. anteisoheptadecanoyl-cardiolipin synthase, EC 2.7.8.-
   2 Phosphatidylglycerol (14-methyl-hexadecanoyl, anteiso-C17) <-> cardiolipin (14-methyl-hexadecanoyl, anteiso-C17) + Glycerol  (cytosol)
   Genes: ECP02994389_RS07005 or ECP02994389_RS04665

23. isotetradecanoyl-cardiolipin synthase, EC 2.7.8.-
   2 Phosphatidylglycerol (12-methyltridecanoyl, iso-C14) <-> cardiolipin (12-methyl-tridecanoyl, iso-C14) + Glycerol  (cytosol)
   Genes: ECP02994389_RS04665 or ECP02994389_RS07005

24. isopentadecanoyl-cardiolipin synthase, EC 2.7.8.-
   2 Phosphatidylglycerol (13-methyltetradecanoyl, iso-C15) <-> cardiolipin (13-methyl-tetradecanoyl, iso-C15) + Glycerol  (cytosol)
   Genes: ECP02994389_RS07005 or ECP02994389_RS04665

25. isohexadecanoyl-cardiolipin synthase, EC 2.7.8.-
   2 Phosphatidylglycerol (14-methylpentadecanoyl, iso-C16) <-> cardiolipin (14-methyl-pentadecanoyl, iso-C16) + Glycerol  (cytosol)
   Genes: ECP02994389_RS07005 or ECP02994389_RS04665

26. isoheptadecanoyl-cardiolipin synthase, EC 2.7.8.-
   2 Phosphatidylglycerol (15-methyl-hexadecanoyl, iso-C17) <-> cardiolipin (15-methyl-hexadecanoyl, iso-C17) + Glycerol  (cytosol)
   Genes: ECP02994389_RS07005 or ECP02994389_RS04665

27. Glycerol dehydrogenase, EC 1.1.1.6
   Glycerol + NAD+ -> glycerone + H+ + NADH  (cytosol)
   Genes: ECP02994389_RS21265 or ECP02994389_RS02845

28. Glycerol Kinase, EC 2.7.1.30
   ATP + Glycerol -> ADP + Glycerol 3-phosphate + H+  (cytosol)
   Genes: ECP02994389_RS21160

29. glycerol-3-phosphate acyltransferase (C12:0), EC 2.3.1.15
   Dodecanoyl-ACP (n-C12:0ACP) + Glycerol 3-phosphate -> 1-acyl-sn-glycerol 3-phosphate(2-) + acyl carrier protein  (cytosol)
   Genes: ECP02994389_RS21755 or (ECP02994389_RS16345 and ECP02994389_RS06295)

30. 1-tetradecanoyl-sn-glycerol 3-phosphate O-acyltransferase (n-C12:0), EC 2.3.1.51
   1-acyl-sn-glycerol 3-phosphate(2-) + Dodecanoyl-ACP (n-C12:0ACP) -> acyl carrier protein + 1,2-didodecanoyl-sn-glycerol 3-phosphate  (cytosol)
   Genes: ECP02994389_RS16110

31. CDP-diacylglycerol synthetase (n-C12:0), EC 2.7.7.41
   CTP + H+ + 1,2-didodecanoyl-sn-glycerol 3-phosphate -> CDP-1,2-didodecanoylglycerol + Diphosphate  (cytosol)
   Genes: ECP02994389_RS00830

32. CDP-Diacylglycerol pyrophostatase (n-C12:0), EC 3.6.1.26
   CDP-1,2-didodecanoylglycerol + H2O -> CMP + 2 H+ + 1,2-didodecanoyl-sn-glycerol 3-phosphate  (cytosol)
   Genes: ECP02994389_RS21120

33. Phosphatidylglycerol synthase (n-C12:0), EC 2.7.8.5
   CDP-1,2-didodecanoylglycerol + Glycerol 3-phosphate -> CMP + H+ + Phosphatidylglycerophosphate (didodecanoyl, n-C12:0)  (cytosol)
   Genes: ECP02994389_RS10450

34. phosphatidylglycerol phosphate phosphatase (n-C14:0), EC 3.1.3.27
   H2O + Phosphatidylglycerophosphate (didodecanoyl, n-C12:0) -> Phosphatidylglycerol (didodecanoyl, n-C12:0) + phosphate  (cytosol)
   Genes: ECP02994389_RS02025 or ECP02994389_RS07545

35. Phosphatidylserine syntase (n-C12:0), EC 2.7.8.8
   CDP-1,2-didodecanoylglycerol + L-serine -> CMP + H+ + phosphatidylserine (didodecanoyl, n-C12:0)  (cytosol)
   Genes: ECP02994389_RS13900

36. Phosphatidylserine decarboxylase (n-C12:0), EC 4.1.1.65
   H+ + phosphatidylserine (didodecanoyl, n-C12:0) -> CO2 + phosphatidylethanolamine (didodecanoyl, n-C12:0)  (cytosol)
   Genes: ECP02994389_RS22320

37. Lysophospholipase L1 (2-acylglycerophosphotidate, n-C12:0), EC 3.1.1.5
   1-acyl-sn-glycerol 3-phosphate(2-) + H2O -> laurate + Glycerol 3-phosphate + H+  (cytosol)
   Genes: ECP02994389_RS20645

38. glycerol-3-phosphate acyltransferase (C14:0), EC 2.3.1.15
   Glycerol 3-phosphate + Myristoyl-ACP (n-C14:0ACP) -> 1-tetradecanoyl-sn-glycerol 3-phosphate + acyl carrier protein  (cytosol)
   Genes: ECP02994389_RS21755 or (ECP02994389_RS16345 and ECP02994389_RS06295)

39. 1-tetradecanoyl-sn-glycerol 3-phosphate O-acyltransferase (n-C14:0), EC 2.3.1.51
   1-tetradecanoyl-sn-glycerol 3-phosphate + Myristoyl-ACP (n-C14:0ACP) -> acyl carrier protein + 1,2-ditetradecanoyl-sn-glycerol 3-phosphate  (cytosol)
   Genes: ECP02994389_RS16110

40. Lysophospholipase L1 (2-acylglycerophosphotidate, n-C14:0), EC 3.1.1.5
   1-tetradecanoyl-sn-glycerol 3-phosphate + H2O -> Glycerol 3-phosphate + H+ + tetradecanoate (n-C14:0)  (cytosol)
   Genes: ECP02994389_RS20645

41. glycerol-3-phosphate acyltransferase (C14:1), EC 2.3.1.15
   Glycerol 3-phosphate + cis-tetradec-7-enoyl-[acyl-carrier protein] (n-C14:1) -> 1-tetradec-7-enoyl-sn-glycerol 3-phosphate + acyl carrier protein  (cytosol)
   Genes: ECP02994389_RS21755 or (ECP02994389_RS16345 and ECP02994389_RS06295)

42. 1-tetradec-7-enoyl-sn-glycerol 3-phosphate O-acyltransferase (n-C14:1), EC 2.3.1.51
   1-tetradec-7-enoyl-sn-glycerol 3-phosphate + cis-tetradec-7-enoyl-[acyl-carrier protein] (n-C14:1) -> acyl carrier protein + 1,2-ditetradec-7-enoyl-sn-glycerol 3-phosphate  (cytosol)
   Genes: ECP02994389_RS16110

43. CDP-diacylglycerol synthetase (n-C14:1), EC 2.7.7.41
   CTP + H+ + 1,2-ditetradec-7-enoyl-sn-glycerol 3-phosphate -> CDP-1,2-ditetradec-7-enoylglycerol + Diphosphate  (cytosol)
   Genes: ECP02994389_RS00830

44. CDP-Diacylglycerol pyrophostatase (n-C14:1), EC 3.6.1.26
   CDP-1,2-ditetradec-7-enoylglycerol + H2O -> CMP + 2 H+ + 1,2-ditetradec-7-enoyl-sn-glycerol 3-phosphate  (cytosol)
   Genes: ECP02994389_RS21120

45. Phosphatidylglycerol synthase (n-C14:1), EC 2.7.8.5
   CDP-1,2-ditetradec-7-enoylglycerol + Glycerol 3-phosphate -> CMP + H+ + Phosphatidylglycerophosphate (ditetradec-7-enoyl, n-C14:1)  (cytosol)
   Genes: ECP02994389_RS10450

46. phosphatidylglycerol phosphate phosphatase (n-C14:1), EC 3.1.3.27
   H2O + Phosphatidylglycerophosphate (ditetradec-7-enoyl, n-C14:1) -> Phosphatidylglycerol (ditetradec-7-enoyl, n-C14:1) + phosphate  (cytosol)
   Genes: ECP02994389_RS02025 or ECP02994389_RS07545

47. Phosphatidylserine syntase (n-C14:1), EC 2.7.8.8
   CDP-1,2-ditetradec-7-enoylglycerol + L-serine -> CMP + H+ + phosphatidylserine (ditetradec-7-enoyl, n-C14:1)  (cytosol)
   Genes: ECP02994389_RS13900

48. Phosphatidylserine decarboxylase (n-C14:1), EC 4.1.1.65
   H+ + phosphatidylserine (ditetradec-7-enoyl, n-C14:1) -> CO2 + phosphatidylethanolamine (ditetradec-7-enoyl, n-C14:1)  (cytosol)
   Genes: ECP02994389_RS22320

49. Lysophospholipase L1 (2-acylglycerophosphotidate, n-C14:1), EC 3.1.1.5
   1-tetradec-7-enoyl-sn-glycerol 3-phosphate + H2O -> Glycerol 3-phosphate + H+ + tetradecenoate (n-C14:1)  (cytosol)
   Genes: ECP02994389_RS20645

50. glycerol-3-phosphate acyltransferase (C16:0), EC 2.3.1.15
   Glycerol 3-phosphate + Palmitoyl-ACP (n-C16:0ACP) -> 1-hexadecanoyl-sn-glycerol 3-phosphate + acyl carrier protein  (cytosol)
   Genes: ECP02994389_RS21755 or (ECP02994389_RS06295 and ECP02994389_RS16345)

51. palmitoyl-1-acylglycerol-3-phosphate O-acyltransferase, EC 2.3.1.51
   1-hexadecanoyl-sn-glycerol 3-phosphate + Palmitoyl-CoA (n-C16:0CoA) -> CoA + 1,2-dihexadecanoyl-sn-glycerol 3-phosphate  (cytosol)
   Genes: ECP02994389_RS16110

52. CDP-diacylglycerol synthetase (n-C16:0), EC 2.7.7.41
   CTP + H+ + 1,2-dihexadecanoyl-sn-glycerol 3-phosphate -> CDP-1,2-dihexadecanoylglycerol + Diphosphate  (cytosol)
   Genes: ECP02994389_RS00830

53. CDP-Diacylglycerol pyrophostatase (n-C16:0), EC 3.6.1.26
   CDP-1,2-dihexadecanoylglycerol + H2O -> CMP + 2 H+ + 1,2-dihexadecanoyl-sn-glycerol 3-phosphate  (cytosol)
   Genes: ECP02994389_RS21120

54. Phosphatidylglycerol synthase (n-C16:0), EC 2.7.8.5
   CDP-1,2-dihexadecanoylglycerol + Glycerol 3-phosphate -> CMP + H+ + Phosphatidylglycerophosphate (dihexadecanoyl, n-C16:0)  (cytosol)
   Genes: ECP02994389_RS10450

55. phosphatidylglycerol phosphate phosphatase (n-C16:0), EC 3.1.3.27
   H2O + Phosphatidylglycerophosphate (dihexadecanoyl, n-C16:0) -> Phosphatidylglycerol (dihexadecanoyl, n-C16:0) + phosphate  (cytosol)
   Genes: ECP02994389_RS02025 or ECP02994389_RS07545

56. Phosphatidylserine syntase (n-C16:0), EC 2.7.8.8
   CDP-1,2-dihexadecanoylglycerol + L-serine -> CMP + H+ + phosphatidylserine (dihexadecanoyl, n-C16:0)  (cytosol)
   Genes: ECP02994389_RS13900

57. Phosphatidylserine decarboxylase (n-C16:0), EC 4.1.1.65
   H+ + phosphatidylserine (dihexadecanoyl, n-C16:0) -> CO2 + phosphatidylethanolamine (dihexadecanoyl, n-C16:0)  (cytosol)
   Genes: ECP02994389_RS22320

58. 1-hexadecanoyl-sn-glycerol 3-phosphate O-acyltransferase (n-C16:0), EC 2.3.1.51
   1-hexadecanoyl-sn-glycerol 3-phosphate + Palmitoyl-ACP (n-C16:0ACP) -> acyl carrier protein + 1,2-dihexadecanoyl-sn-glycerol 3-phosphate  (cytosol)
   Genes: ECP02994389_RS16110

59. Lysophospholipase L1 (2-acylglycerophosphotidate, n-C16:0), EC 3.1.1.5
   1-hexadecanoyl-sn-glycerol 3-phosphate + H2O -> Glycerol 3-phosphate + H+ + Hexadecanoate (n-C16:0)  (cytosol)
   Genes: ECP02994389_RS20645

60. glycerol-3-phosphate acyltransferase (C16:1), EC 2.3.1.15
   Glycerol 3-phosphate + cis-hexadec-9-enoyl-[acyl-carrier protein] (n-C16:1) -> 1-hexadec-9-enoyl-sn-glycerol 3-phosphate + acyl carrier protein  (cytosol)
   Genes: ECP02994389_RS21755 or (ECP02994389_RS06295 and ECP02994389_RS16345)

61. 1-hexadec-7-enoyl-sn-glycerol 3-phosphate O-acyltransferase (n-C16:1), EC 2.3.1.51
   1-hexadec-9-enoyl-sn-glycerol 3-phosphate + cis-hexadec-9-enoyl-[acyl-carrier protein] (n-C16:1) -> acyl carrier protein + 1,2-dihexadec-9-enoyl-sn-glycerol 3-phosphate  (cytosol)
   Genes: ECP02994389_RS16110

62. CDP-diacylglycerol synthetase (n-C16:1), EC 2.7.7.41
   CTP + H+ + 1,2-dihexadec-9-enoyl-sn-glycerol 3-phosphate -> CDP-1,2-dihexadec-9-enoylglycerol + Diphosphate  (cytosol)
   Genes: ECP02994389_RS00830

63. CDP-Diacylglycerol pyrophostatase (n-C16:1), EC 3.6.1.26
   CDP-1,2-dihexadec-9-enoylglycerol + H2O -> CMP + 2 H+ + 1,2-dihexadec-9-enoyl-sn-glycerol 3-phosphate  (cytosol)
   Genes: ECP02994389_RS21120

64. Phosphatidylglycerol synthase (n-C16:1), EC 2.7.8.5
   CDP-1,2-dihexadec-9-enoylglycerol + Glycerol 3-phosphate -> CMP + H+ + Phosphatidylglycerophosphate (dihexadec-9-enoyl, n-C16:1)  (cytosol)
   Genes: ECP02994389_RS10450

65. phosphatidylglycerol phosphate phosphatase (n-C16:1), EC 3.1.3.27
   H2O + Phosphatidylglycerophosphate (dihexadec-9-enoyl, n-C16:1) -> Phosphatidylglycerol (dihexadec-9-enoyl, n-C16:1) + phosphate  (cytosol)
   Genes: ECP02994389_RS02025 or ECP02994389_RS07545

66. Phosphatidylserine syntase (n-C16:1), EC 2.7.8.8
   CDP-1,2-dihexadec-9-enoylglycerol + L-serine -> CMP + H+ + phosphatidylserine (dihexadec-9-enoyl, n-C16:1)  (cytosol)
   Genes: ECP02994389_RS13900

67. Phosphatidylserine decarboxylase (n-C16:1), EC 4.1.1.65
   H+ + phosphatidylserine (dihexadec-9-enoyl, n-C16:1) -> CO2 + phosphatidylethanolamine (dihexadec-9enoyl, n-C16:1)  (cytosol)
   Genes: ECP02994389_RS22320

68. Lysophospholipase L1 (2-acylglycerophosphotidate, n-C16:1), EC 3.1.1.5
   1-hexadec-9-enoyl-sn-glycerol 3-phosphate + H2O -> Glycerol 3-phosphate + H+ + Hexadecenoate (n-C16:1)  (cytosol)
   Genes: ECP02994389_RS20645

69. glycerol-3-phosphate acyltransferase (C18:0), EC 2.3.1.15
   Glycerol 3-phosphate + Octadecanoyl-ACP (n-C18:0ACP) -> 1-octadecanoyl-sn-glycerol 3-phosphate + acyl carrier protein  (cytosol)
   Genes: ECP02994389_RS21755 or (ECP02994389_RS16345 and ECP02994389_RS06295)

70. stearoyl-1-acylglycerol-3-phosphate O-acyltransferase, EC 2.3.1.51
   1-octadecanoyl-sn-glycerol 3-phosphate + Stearoyl-CoA (n-C18:0CoA) -> CoA + 1,2-dioctadecanoyl-sn-glycerol 3-phosphate  (cytosol)
   Genes: ECP02994389_RS16110

71. CDP-diacylglycerol synthetase (n-C18:0), EC 2.7.7.41
   CTP + H+ + 1,2-dioctadecanoyl-sn-glycerol 3-phosphate -> CDP-1,2-dioctadecanoylglycerol + Diphosphate  (cytosol)
   Genes: ECP02994389_RS00830

72. CDP-Diacylglycerol pyrophostatase (n-C18:0), EC 3.6.1.26
   CDP-1,2-dioctadecanoylglycerol + H2O -> CMP + 2 H+ + 1,2-dioctadecanoyl-sn-glycerol 3-phosphate  (cytosol)
   Genes: ECP02994389_RS21120

73. Phosphatidylglycerol synthase (n-C18:0), EC 2.7.8.5
   CDP-1,2-dioctadecanoylglycerol + Glycerol 3-phosphate -> CMP + H+ + Phosphatidylglycerophosphate (dioctadecanoyl, n-C18:0)  (cytosol)
   Genes: ECP02994389_RS10450

74. phosphatidylglycerol phosphate phosphatase (n-C18:0), EC 3.1.3.27
   H2O + Phosphatidylglycerophosphate (dioctadecanoyl, n-C18:0) -> Phosphatidylglycerol (dioctadecanoyl, n-C18:0) + phosphate  (cytosol)
   Genes: ECP02994389_RS02025 or ECP02994389_RS07545

75. Phosphatidylserine syntase (n-C18:0), EC 2.7.8.8
   CDP-1,2-dioctadecanoylglycerol + L-serine -> CMP + H+ + phosphatidylserine (dioctadecanoyl, n-C18:0)  (cytosol)
   Genes: ECP02994389_RS13900

76. Phosphatidylserine decarboxylase (n-C18:0), EC 4.1.1.65
   H+ + phosphatidylserine (dioctadecanoyl, n-C18:0) -> CO2 + phosphatidylethanolamine (dioctadecanoyl, n-C18:0)  (cytosol)
   Genes: ECP02994389_RS22320

77. 1-octadecanoyl-sn-glycerol 3-phosphate O-acyltransferase (n-C18:0), EC 2.3.1.51
   1-octadecanoyl-sn-glycerol 3-phosphate + Octadecanoyl-ACP (n-C18:0ACP) -> acyl carrier protein + 1,2-dioctadecanoyl-sn-glycerol 3-phosphate  (cytosol)
   Genes: ECP02994389_RS16110

78. Lysophospholipase L1 (2-acylglycerophosphotidate, n-C18:0), EC 3.1.1.5
   1-octadecanoyl-sn-glycerol 3-phosphate + H2O -> Glycerol 3-phosphate + H+ + octadecanoate (n-C18:0)  (cytosol)
   Genes: ECP02994389_RS20645

79. glycerol-3-phosphate acyltransferase (C18:1), EC 2.3.1.15
   Glycerol 3-phosphate + cis-octadec-11-enoyl-[acyl-carrier protein] (n-C18:1) -> 1-octadec-11-enoyl-sn-glycerol 3-phosphate + acyl carrier protein  (cytosol)
   Genes: ECP02994389_RS21755 or (ECP02994389_RS06295 and ECP02994389_RS16345)

80. 1-octadec-7-enoyl-sn-glycerol 3-phosphate O-acyltransferase (n-C18:1), EC 2.3.1.51
   1-octadec-11-enoyl-sn-glycerol 3-phosphate + cis-octadec-11-enoyl-[acyl-carrier protein] (n-C18:1) -> acyl carrier protein + 1,2-dioctadec-11-enoyl-sn-glycerol 3-phosphate  (cytosol)
   Genes: ECP02994389_RS16110

81. CDP-diacylglycerol synthetase (n-C18:1), EC 2.7.7.41
   CTP + H+ + 1,2-dioctadec-11-enoyl-sn-glycerol 3-phosphate -> CDP-1,2-dioctadec-11-enoylglycerol + Diphosphate  (cytosol)
   Genes: ECP02994389_RS00830

82. CDP-Diacylglycerol pyrophostatase (n-C18:1), EC 3.6.1.26
   CDP-1,2-dioctadec-11-enoylglycerol + H2O -> CMP + 2 H+ + 1,2-dioctadec-11-enoyl-sn-glycerol 3-phosphate  (cytosol)
   Genes: ECP02994389_RS21120

83. Phosphatidylglycerol synthase (n-C18:1), EC 2.7.8.5
   CDP-1,2-dioctadec-11-enoylglycerol + Glycerol 3-phosphate -> CMP + H+ + Phosphatidylglycerophosphate (dioctadec-11-enoyl, n-C18:1)  (cytosol)
   Genes: ECP02994389_RS10450

84. phosphatidylglycerol phosphate phosphatase (n-C18:1), EC 3.1.3.27
   H2O + Phosphatidylglycerophosphate (dioctadec-11-enoyl, n-C18:1) -> Phosphatidylglycerol (dioctadec-11-enoyl, n-C18:1) + phosphate  (cytosol)
   Genes: ECP02994389_RS02025 or ECP02994389_RS07545

85. Phosphatidylserine syntase (n-C18:1), EC 2.7.8.8
   CDP-1,2-dioctadec-11-enoylglycerol + L-serine -> CMP + H+ + phosphatidylserine (dioctadec-11-enoyl, n-C18:1)  (cytosol)
   Genes: ECP02994389_RS13900

86. Phosphatidylserine decarboxylase (n-C18:1), EC 4.1.1.65
   H+ + phosphatidylserine (dioctadec-11-enoyl, n-C18:1) -> CO2 + phosphatidylethanolamine (dioctadec-11-enoyl, n-C18:1)  (cytosol)
   Genes: ECP02994389_RS22320

87. Lysophospholipase L1 (2-acylglycerophosphotidate, n-C18:1), EC 3.1.1.5
   1-octadec-11-enoyl-sn-glycerol 3-phosphate + H2O -> Glycerol 3-phosphate + H+ + octadecenoate (n-C18:1)  (cytosol)
   Genes: ECP02994389_RS20645

88. anteisopentadecanoyl-glycerol-3-phosphate O-acyltransferase, EC 2.3.1.15
   fa4coa,Anteiso-C15:0 CoA Anteisopentadecanoyl-CoA + Glycerol 3-phosphate + H+ -> 1-anteisopentadecanoyl-sn-glycerol 3-phosphate (12-methyl-tetradecanoyl, anteiso-C15) + CoA  (cytosol)
   Genes: ECP02994389_RS21755 or (ECP02994389_RS16345 and ECP02994389_RS06295)

89. anteisopentadecanoyl-1-acylglycerol-3-phosphate O-acyltransferase, EC 2.3.1.51
   1-anteisopentadecanoyl-sn-glycerol 3-phosphate (12-methyl-tetradecanoyl, anteiso-C15) + fa4coa,Anteiso-C15:0 CoA Anteisopentadecanoyl-CoA -> CoA + H+ + 1,2-dianteisopentadecanoyl-sn-glycerol 3-phosphate (12-methyl-tetradecanoyl, anteiso-C15)  (cytosol)
   Genes: ECP02994389_RS16110

90. anteisopentadecanoyl-phosphatidate cytidylyltransferase, EC 2.7.7.41
   CTP + H+ + 1,2-dianteisopentadecanoyl-sn-glycerol 3-phosphate (12-methyl-tetradecanoyl, anteiso-C15) -> CDP-1,2-dianteisopentadecanoylglycerol (12-methyl-tetradecanoyl, anteiso-C15) + Diphosphate  (cytosol)
   Genes: ECP02994389_RS00830

91. anteisopentadecanoyl-CDPdiacylglycerolsn-glycerol-3-phosphate 3-phosphatidyltransferase, EC 2.7.8.5
   CDP-1,2-dianteisopentadecanoylglycerol (12-methyl-tetradecanoyl, anteiso-C15) + Glycerol 3-phosphate -> CMP + H+ + Phosphatidylglycerophosphate (12-methyl-tetradecanoyl, anteiso-C15)  (cytosol)
   Genes: ECP02994389_RS10450

92. anteisopentadecanoyl-Phosphatidylglycerophosphate phosphohydrolase, EC 3.1.3.27
   H2O + Phosphatidylglycerophosphate (12-methyl-tetradecanoyl, anteiso-C15) -> Phosphatidylglycerol (12-methyl-tetradecanoyl, anteiso-C15) + phosphate  (cytosol)
   Genes: ECP02994389_RS02025 or ECP02994389_RS07545

93. anteisopentadecanoyl-CDPdiacylglycerol-serine O-phosphatidyltransferase, EC 2.7.8.8
   CDP-1,2-dianteisopentadecanoylglycerol (12-methyl-tetradecanoyl, anteiso-C15) + L-serine -> CMP + H+ + Phosphatidylserine (12-methyl-tetradecanoyl, anteiso-C15)  (cytosol)
   Genes: ECP02994389_RS13900

94. anteisopentadecanoyl-phosphatidylserine decarboxylase, EC 4.1.1.65
   H+ + Phosphatidylserine (12-methyl-tetradecanoyl, anteiso-C15) -> CO2 + Phosphatidylethanolamine (12-methyl-tetradecanoyl, anteiso-C15)  (cytosol)
   Genes: ECP02994389_RS22320

95. anteisoheptadecanoyl-glycerol-3-phosphate O-acyltransferase, EC 2.3.1.15
   fa12coa,Anteiso-C17:0 CoA Anteisoheptadecanoyl-CoA + Glycerol 3-phosphate -> 1-anteisoheptadecanoyl-sn-glycerol 3-phosphate (14-methyl-hexadecanoyl, anteiso-C17) + CoA  (cytosol)
   Genes: ECP02994389_RS21755 or (ECP02994389_RS16345 and ECP02994389_RS06295)

96. anteisoheptadecanoyl-1-acylglycerol-3-phosphate O-acyltransferase, EC 2.3.1.51
   1-anteisoheptadecanoyl-sn-glycerol 3-phosphate (14-methyl-hexadecanoyl, anteiso-C17) + fa12coa,Anteiso-C17:0 CoA Anteisoheptadecanoyl-CoA -> CoA + 1,2-dianteisoheptadecanoyl-sn-glycerol 3-phosphate (14-methyl-hexadecanoyl, anteiso-C17)  (cytosol)
   Genes: ECP02994389_RS16110

97. anteisoheptadecanoyl-phosphatidate cytidylyltransferase, EC 2.7.7.41
   CTP + H+ + 1,2-dianteisoheptadecanoyl-sn-glycerol 3-phosphate (14-methyl-hexadecanoyl, anteiso-C17) -> CDP-1,2-dianteisoheptadecanoylglycerol (14-methyl-hexadecanoyl, anteiso-C17) + Diphosphate  (cytosol)
   Genes: ECP02994389_RS00830

98. anteisoheptadecanoyl-CDPdiacylglycerolsn-glycerol-3-phosphate 3-phosphatidyltransferase, EC 2.7.8.5
   CDP-1,2-dianteisoheptadecanoylglycerol (14-methyl-hexadecanoyl, anteiso-C17) + Glycerol 3-phosphate -> CMP + H+ + Phosphatidylglycerophosphate (14-methyl-hexadecanoyl, anteiso-C17)  (cytosol)
   Genes: ECP02994389_RS10450